Fatty acid elongation in Borrelia garinii NMJW1
Subsystem of Path2Models BMID000000142564, a genome-scale metabolic model of Borrelia garinii NMJW1. It holds 2 reactions and 3 genes.
The model assigns no subsystems; reactions are grouped by the KEGG pathway of their KEGG reaction, so a group may be only a fragment of its pathway. Arrows are two-way because the pipeline did not curate directions.

reaction | equation | compartment | EC | gene rule | PMID
MNXR343_i: butanoyl-CoA:acetyl-CoA C-butanoyltransferase | CoA + 3-oxohexanoyl-CoA <-> acetyl-CoA(4-) + butanoyl-CoA | intracellular | 2.3.1.155, 2.3.1.16, 2.3.1.9 | BgCN_0110 | -
MNXR1988_i: Palmitoyl-CoA hydrolase | H2O + palmitoyl-CoA <-> H(+) + palmitate + CoA | intracellular | 3.1.2.2, 3.1.2.22 | BgCN_0138 or BgCN_0612 | -

Genes: BgCN_0110, BgCN_0138, BgCN_0612